Path2Models BMID000000141046: Primary bile acid biosynthesis
Organism: Bordetella petrii (strain ATCC BAA-461 / DSM 12804 / CCUG 43448)
2 reactions and 1 gene.
The model assigns no subsystems; reactions are grouped by the KEGG pathway of their KEGG reaction, so a group may be only a fragment of its pathway. Arrows are two-way because the pipeline did not curate directions.

- (25R)-3alpha,7alpha-dihydroxy-5beta-cholestan-26-oyl-CoA(4-) <=> (25S)-3α,7α-dihydroxy-5β-cholestanoyl-CoA in the intracellular. 3alpha,7alpha-dihydroxy-5beta-cholestanoyl-CoA 25-epimerase (EC 5.1.99.4), encoded by Bpet0262. KEGG R08739.
- (25R)-3alpha,7alpha,12alpha-trihydroxy-5beta-cholestan-26-oyl-CoA(4-) <=> (25S)-3α,7α,12α-trihydroxy-5β-cholestanoyl-CoA in the intracellular. 3alpha,7alpha,12alpha-trihydroxy-5beta-cholestan-26-oyl-CoA 25-epimerase (EC 5.1.99.4), encoded by Bpet0262. KEGG R08734.